1965630.0 (lanl/friendlyNets), a genome-scale metabolic model of Collinsella sp. An307: subsystems with one or two reactions
The model file names no subsystems; reactions are grouped by the subsystem or pathway that their identifiers have in BiGG, VMH, KEGG or MetaCyc, so a group may be only a fragment of its pathway.

1. S-ribosylhomocysteine lyase, EC 4.4.1.21
   S-Ribosylhomocysteine → Homocysteine + 4-5-dihydroxy-2-3-pentanedione  (cytosol)
   Genes: WP_087430247.1
Subsystem: S-adenosyl-L-methionine cycle I

1. ATP:D-fructose-6-phosphate 1-phosphotransferase, EC 2.7.1.11
   D-fructose-6-phosphate + ATP → D-fructose-1,6-bisphosphate + ADP + H+  (cytosol)
   Genes: WP_087430804.1
2. D-fructose-1,6-bisphosphate D-glyceraldehyde-3-phosphate-lyase (glycerone-phosphate-forming), EC 4.1.2.13
   D-fructose-1,6-bisphosphate ⇌ Glycerone-phosphate + Glyceraldehyde3-phosphate  (cytosol)
   Genes: WP_087430550.1 or WP_087429837.1
Subsystem: Methane metabolism

1. diphosphate phosphohydrolase, EC 3.6.1.1
   H2O + PPi → 2 Phosphate + H+  (cytosol)
   Genes: WP_087431355.1 or WP_087429855.1
Subsystem: (aminomethyl)phosphonate degradation

1. ATP:acetate phosphotransferase, EC 2.7.2.1, 2.7.2.15
   ATP + Acetate ⇌ Acetylphosphate + ADP  (cytosol)
   Genes: WP_087429942.1 or WP_087429943.1
2. acetyl-CoA:phosphate acetyltransferase, EC 2.3.1.8
   Phosphate + Acetyl-CoA ⇌ CoA + Acetylphosphate  (cytosol)
   Genes: WP_087429945.1
Subsystem: Taurine and hypotaurine metabolism

1. acetaldehyde:NAD+ oxidoreductase (CoA-acetylating), EC 1.2.1.10
   Acetaldehyde + NAD + CoA ⇌ NADH + Acetyl-CoA + H+  (cytosol)
   Genes: WP_087429986.1 or WP_087429986.1 or WP_087429998.1
2. L-Phenylalanine:2-oxoglutarate aminotransferase, EC 2.6.1.1, 2.6.1.5, 2.6.1.57
   2-Oxoglutarate + L-Phenylalanine ⇌ L-Glutamate + Phenylpyruvate  (cytosol)
   Genes: WP_087429892.1 or WP_087431313.1 or WP_087430462.1 or WP_087431313.1
Subsystem: Phenylalanine metabolism

1. UDP-N-acetyl-D-mannosamine:N-acetyl-beta-D-glucosaminyldiphosphoundecaprenol beta-1,4-N-acetylmannosaminyltransferase, EC 2.4.1.187
   UDP-N-acetyl-D-mannosamine + Undecaprenyl diphospho N-acetyl-glucosamine ⇌ N-Acetyl-beta-D-mannosaminyl-1,4-N-acetyl-D- glucosaminyldiphosphoundecaprenol + UDP  (cytosol)
   Genes: WP_087429906.1
Subsystem: poly(ribitol phosphate) wall teichoic acid biosynthesis I (B. subtilis)

1. Estrone 3-sulfate sulfohydrolase, EC 3.1.6.1, 3.1.6.2
   Estrone 3-sulfate + H2O ⇌ Sulfate + Estrone + H+  (cytosol)
   Genes: WP_087430027.1
Subsystem: Steroid hormone biosynthesis

1. L-Aspartate-4-semialdehyde hydro-lyase (adding pyruvate and cyclizing), EC 4.2.1.52
   L-Aspartate4-semialdehyde + Pyruvate → Dihydrodipicolinate + 2 H2O + H+  (cytosol)
   Genes: WP_087429897.1
Subsystem: L-lysine biosynthesis I

1. ATP:riboflavin 5'-phosphotransferase, EC 2.7.1.26
   Riboflavin + ATP → FMN + ADP + H+  (cytosol)
   Genes: WP_087430074.1
2. ATP:FMN adenylyltransferase, EC 2.7.7.2
   ATP + FMN → FAD + PPi  (cytosol)
   Genes: WP_087430074.1
Subsystem: Riboflavin metabolism

1. 2-Deoxy-D-glucose 6-phosphate phosphohydrolase, EC 3.1.3.68
   2-Deoxy-D-glucose 6-phosphate + H2O → 2-Deoxy-D-glucose + Phosphate + H+  (cytosol)
   Genes: WP_087429882.1 or WP_087429884.1
Subsystem: 2-deoxy-D-glucose 6-phosphate degradation

1. carbonate hydro-lyase (carbon-dioxide-forming), EC 4.2.1.1
   H+ + H2CO3 ⇌ H2O + CO2  (cytosol)
   Genes: WP_087430055.1
2. carbamate hydro-lyase, EC 3.5.1.110, 4.2.1.104
   Carbamate + 2 H+ → CO2 + NH3  (cytosol)
Subsystem: Nitrogen metabolism

1. L-Proline:tRNA(Pro) ligase (AMP-forming), EC 6.1.1.15
   tRNA(Pro) + ATP + L-Proline → L-Prolyl-tRNA(Pro) + PPi + AMP + 2 H+  (cytosol)
   Genes: WP_087431149.1
Subsystem: Aminoacyl-tRNA biosynthesis

1. Farnesyl diphosphate:Isopentenyl diphosphate farnesyl cistransferase, EC 2.5.1.-
   Farnesyldiphosphate + Isopentenyldiphosphate → trans,trans,cis-Geranylgeranyl diphosphate + PPi + H+  (cytosol)
   Genes: WP_087431094.1
Subsystem: rubber biosynthesis

1. rxn02527, EC 1.1.1.-
   Butanal + NADH + H+ ⇌ n-Butanol + NAD  (cytosol)
   Genes: WP_087429873.1
Subsystem: Butanoate metabolism

1. Phosphoenolpyruvate:glycerone phosphotransferase, EC 2.7.1.121
   Glycerone + Phosphoenolpyruvate ⇌ Pyruvate + Glycerone-phosphate  (cytosol)
   Genes: WP_087205351.1
Subsystem: glycerol degradation V

1. L-cysteinylglycine dipeptidase, EC 3.4.11.1, 3.4.11.2, 3.4.11.23
   H2O + Cys-Gly ⇌ Glycine + L-Cysteine  (cytosol)
   Genes: WP_087431585.1 or WP_087430432.1 or WP_087430087.1
Subsystem: Glutathione metabolism

1. F(1)-ATPase, EC 3.6.3.14, 7.1.2.2
   ADP [cytosol] + Phosphate [cytosol] + 4 H+ [extracellular space] ⇌ H2O [cytosol] + ATP [cytosol] + 3 H+ [cytosol]
   Genes: (WP_087431434.1 and WP_087431437.1 and WP_087431436.1 and WP_087431438.1 and WP_087431435.1) or WP_087431433.1 or WP_087431432.1 or WP_087205101.1
2. coupling factors (F0, F1 and CF1), EC 3.6.3.14, 7.1.2.2
   ADP [cytosol] + Phosphate [cytosol] + 4 H+ [extracellular space] → H2O [cytosol] + ATP [cytosol] + 3 H+ [cytosol]
Subsystem: ATP biosynthesis

1. alanine racemase, EC 5.1.1.1
   L-Alanine ⇌ D-Alanine  (cytosol)
   Genes: WP_087430715.1 or WP_087429928.1
2. D-AlanineD-Alanine ligase (ADP-forming), EC 6.3.2.4
   ATP + 2 D-Alanine → ADP + Phosphate + H+ + Ala-Ala  (cytosol)
   Genes: WP_239286702.1
Subsystem: D-Alanine metabolism

1. geranylgeranyl-diphosphate:isopentenyl-diphosphate transtransferase, EC 2.5.1.81
   Geranylgeranyl diphosphate + Isopentenyldiphosphate → pendp + PPi + H+  (cytosol)
   Genes: WP_087431206.1
Subsystem: ophiobolin F biosynthesis

1. UDP-N-acetyl-D-glucosamine:undecaprenyl-phosphate N-acetyl-D-glucosamine phosphotransferase, EC 2.7.8.33
   UDP-N-acetylglucosamine + Undecaprenylphosphate ⇌ UMP + Undecaprenyl diphospho N-acetyl-glucosamine  (cytosol)
   Genes: WP_087430280.1
Subsystem: enterobacterial common antigen biosynthesis

1. 4-Carboxymuconolactone carboxy-lyase, EC 4.1.1.44
   4-Carboxymuconolactone + H+ → 3-oxoadipate-enol-lactone + CO2  (cytosol)
   Genes: WP_087430628.1
Subsystem: Benzoate degradation

1. 3-aminopropanal:NAD+ oxidoreductase, EC 1.2.1.-, 1.2.1.19, 1.2.1.3
   beta-Alanine + NADH + 2 H+ ⇌ 3-Aminopropanal + H2O + NAD  (cytosol)
   Genes: WP_087429997.1
Subsystem: beta-Alanine metabolism

1. 4-Nitrophenyl phosphate phosphohydrolase, EC 3.1.3.1, 3.1.3.2, 3.1.3.41
   4-Nitrophenyl phosphate + H2O → PNP + Phosphate  (cytosol)
   Genes: WP_087430245.1
Subsystem: Aminobenzoate degradation

1. (R)-3-Hydroxytetradecanoly-[acyl-carrier-protein]:UDP-N-acetyl-glucosamine 3-O-(3-hydroxytetradecanoyl)transferase, EC 2.3.1.129
   UDP-N-acetylglucosamine + H+ + HMA → UDP-3-O-(beta-hydroxymyristoyl)-N-acetylglucosamine + ACP  (cytosol)
   Genes: WP_087431607.1 or WP_087431319.1
Subsystem: Lipopolysaccharide biosynthesis

1. acyl-[acyl-carrier-protein] synthetase  (n-C10:0), EC 6.2.1.20
   Decanoate + ATP + ACP → PPi + AMP + H+ + Decanoyl-ACP  (cytosol)
   Genes: WP_087431607.1 or WP_087431319.1
Subsystem: 9-decynoate biosynthesis

1. ATP:Sedoheptulose 7-phosphate 1-phosphotransferase, EC 2.7.1.11
   ATP + Sedoheptulose7-phosphate → ADP + H+ + Sedoheptulose 1,7-bisphosphate  (cytosol)
   Genes: WP_087430804.1
Subsystem: sedoheptulose bisphosphate bypass

1. thiamin phosphate synthase, EC 2.5.1.3
   (2R,5Z)-4-methyl-5-[2-(phosphonatooxy)ethylidene]-2,5-dihydro-1,3-thiazole-2-carboxylate + 2 H+ + 4-Amino-2-methyl-5-diphosphomethylpyrimidine → CO2 + PPi + Thiamine phosphate  (cytosol)
   Genes: WP_087430823.1
Subsystem: thiamine diphosphate biosynthesis I (E. coli)

1. rxn43581_c0, EC 1.17.7.3
   Oxidized-flavodoxins + H2O + 1-Hydroxy-2-methyl-2-butenyl 4-diphosphate ⇌ Reduced-flavodoxins + 2 H+ + 2-C-methyl-D-erythritol2-4-cyclodiphosphate  (cytosol)
   Genes: WP_087431091.1
Subsystem: methylerythritol phosphate pathway I

1. maltodextrin phosphorylase, EC 2.4.1.1
   Phosphate + Maltotetraose → Glucose-1-phosphate + Amylotriose  (cytosol)
   Genes: WP_087431509.1
Subsystem: glycogen degradation I

1. 6-Amino-2-oxohexanoate cyclation
   2-Oxo-6-aminocaproate → delta1-Piperideine-2-carboxylate + H2O + H+  (cytosol)
Subsystem: Lysine degradation

1. rxn02989
   2-Amino-3-carboxymuconate semialdehyde → Quinolinate + H2O  (cytosol)
Subsystem: Tryptophan metabolism

1. RXN-8243
   H2O2 + 2-Oxo-6-aminocaproate → 5-Aminopentanoate + H2O + CO2  (cytosol)
Subsystem: L-lysine degradation VII

1. fumarate reductase complex (i.e. FRD, involved in anaerobic respiration, repressed in aerobic respiration), EC 1.3.5.1, 1.3.99.1
   Fumarate + Ubiquinol-8 → Succinate + Ubiquinone-8  (cytosol)
Subsystem: aerobic respiration I (cytochrome c)

1. UDPglucose:D-glucose-6-phosphate 1-alpha-D-glucosyltransferase, EC 2.4.1.15
   UDP + Trehalose 6-phosphate → UDP-glucose + D-glucose-6-phosphate  (cytosol)
Subsystem: trehalose biosynthesis I

1. pyridoxal 5'-phosphate synthase (glutamine hydrolyzing), EC 4.3.3.6
   L-Glutamine + ribose-5-phosphate + Glyceraldehyde3-phosphate → 3 H2O + Phosphate + Pyridoxal phosphate + L-Glutamate + H+  (cytosol)
Subsystem: pyridoxal 5'-phosphate biosynthesis II

1. rxn45106_c0, EC 2.6.1.58
   Pyruvate + L-Histidine → L-Alanine  (cytosol)
Subsystem: L-histidine degradation V

1. RXN-8775, EC 1.2.1.26
   H2O + NAD + 2,5-Dioxopentanoate → NADH + 2-Oxoglutarate + 2 H+  (cytosol)
Subsystem: superpathway of pentose and pentitol degradation

1. phosphate:oxaloacetate carboxy-lyase (phosphorylating), EC 4.1.1.31
   Phosphate + Oxaloacetate → Phosphoenolpyruvate + H2CO3  (cytosol)
Subsystem: mixed acid fermentation

1. rxn47875_c0
   L-Cysteine → H+ + H2S + Dehydroalanine  (cytosol)
Subsystem: L-cysteine degradation II

1. S-sulfanylglutathione:oxygen oxidoreductase
   S-Sulfanylglutathione + O2 → (2S)-2-azaniumyl-5-{[(2R)-1-[(carboxylatomethyl)amino]-1-oxo-3-(sulfinatosulfanyl)propan-2-yl]amino}-5-oxopentanoate + H+  (cytosol)
2. rxn41401_c0
   H2O + (2S)-2-azaniumyl-5-{[(2R)-1-[(carboxylatomethyl)amino]-1-oxo-3-(sulfinatosulfanyl)propan-2-yl]amino}-5-oxopentanoate → GSH + Sulfite  (cytosol)
Subsystem: sulfide oxidation III (persulfide dioxygenase)

1. R08677, EC 1.13.11.18
   GSH + S → S-Sulfanylglutathione  (cytosol)
Subsystem: sulfur oxidation II (Fe+3-dependent)

1. (2-aminoethyl)phosphonate,2-oxoglutarate:oxygen oxidoreductase (1-hydroxylating), EC 1.14.11.46
   O2 + 2-Oxoglutarate + Ciliatine → 1-Hydroxy-2-aminoethylphosphonate + CO2 + Succinate  (cytosol)
2. 2-amino-1-hydroxyethylphosphonate:oxygen 1-oxidoreductase (glycine-forming), EC 1.13.11.78
   O2 + 1-Hydroxy-2-aminoethylphosphonate → Phosphate + Glycine + 2 H+  (cytosol)
Subsystem: 2-aminoethylphosphonate degradation III